reductive acetyl coenzyme A pathway I (homoacetogenic bacteria) in an organism or community that the file does not name
Subsystem of SGB_010 (petemeng/metagenomics-best-practices), a genome-scale metabolic model of an organism or community that the file does not name. It holds 4 reactions and 2 genes.

reaction | equation | compartment | EC | gene rule | PMID
Formate:NADP+ oxidoreductase | NADP + Formate → CO2 + NADPH | cytosol | 1.17.1.10 | - | -
5-Methyltetrahydrofolate:Corrinoid Co-methyltransferase | H+ + 5-Methyltetrahydrofolate + Corrinoid ⇌ Tetrahydrofolate + Methylcorrinoid | cytosol | 2.1.1.258 | SGB_010__k141_52724_9 | -
carbon monoxide dehydrogenase/acetyl-CoA synthase (CODH/ACS) | H+ + Acetyl-CoA + H4MPT → CoA + 5-Methyl-H4MPT + CO | cytosol | 1.2.7.4 | SGB_010__k141_39109_2 | -
carbon-monoxide,water:ferredoxin oxidoreductase | H2O + 2 Oxidizedferredoxin + CO ⇌ 3 H+ + CO2 + 2 Reducedferredoxin | cytosol | 1.2.7.4 | SGB_010__k141_39109_2 | -

Genes: SGB_010__k141_52724_9, SGB_010__k141_39109_2